One subsystem of AGORA 1.03 Acinetobacter baumannii AB0057, a genome-scale metabolic model of Acinetobacter baumannii AB0057: 14 reactions and 12 genes.

1. Erythrose 4-phosphate dehydrogenase, EC 1.2.1.72
   D-Erythrose 4-phosphate + H2O + NAD+ <-> 4-Phospho-D-erythronate + 2 H+ + NADH  (cytosol)
   Genes: 480119.5.peg.1279

2. Erythronate 4-phosphate (4per) dehydrogenase, EC 1.1.1.290
   4-Phospho-D-erythronate + NAD+ <-> H+ + NADH + 2-Oxo-3-hydroxy-4-phosphobutanoate  (cytosol)
   Genes: 480119.5.peg.2942 or 480119.5.peg.3466

3. O-Phospho-4-hydroxy-L-threonine:2-oxoglutarate aminotransferase, EC 2.6.1.52
   L-glutamate(1-) + 2-Oxo-3-hydroxy-4-phosphobutanoate <-> 2-Oxoglutarate + O-Phospho-4-hydroxy-L-threonine  (cytosol)
   Genes: 480119.5.peg.3315

4. 4-Hydroxy-L-threonine synthase, EC 4.2.3, 4.2.3.1
   H2O + O-Phospho-4-hydroxy-L-threonine -> 4-Hydroxy-L-threonine + phosphate  (cytosol)
   Genes: g.1744.peg.2829

5. Pyridoxine 5-phosphate synthase
   1-deoxy-D-xylulose 5-phosphate + NAD+ + O-Phospho-4-hydroxy-L-threonine -> CO2 + 2 H2O + H+ + NADH + Pyridoxine 5-phosphate + phosphate  (cytosol)
   Genes: 480119.5.peg.2853

6. Pyridoxine 5-Phosphate Oxidase
   O2 + Pyridoxine 5-phosphate -> Hydrogen peroxide + Pyridoxal 5-phosphate  (cytosol)
   Genes: g.1744.peg.2097

7. pyridoxine 5-phosphate oxidase (anaerboic
   NAD+ + Pyridoxine 5-phosphate -> H+ + NADH + Pyridoxal 5-phosphate  (cytosol)
   Genes: 480119.5.peg.3622

8. NAD-dependent threonine 4-phosphate dehydrogenase
   NAD+ + O-Phospho-4-hydroxy-L-threonine <-> 2-Amino-3-oxo-4-phosphonooxybutyrate + H+ + NADH  (cytosol)
   Genes: g.1744.peg.2296 or g.1744.peg.2296

9. 4-hydroxythreonine-4-phosphate dehydrogenase
   2-Amino-3-oxo-4-phosphonooxybutyrate + H+ -> 3-Amino-2-oxopropyl phosphate + CO2  (cytosol)
   Genes: g.1744.peg.2296

10. pyridoxine 5-phosphate synthase
   3-Amino-2-oxopropyl phosphate + 1-deoxy-D-xylulose 5-phosphate -> 2 H2O + H+ + Pyridoxine 5-phosphate + phosphate  (cytosol)
   Genes: g.1744.peg.2382

11. Pyridoxamine Kinase, EC 2.7.1.35
   ATP + Pyridoxamine -> ADP + H+ + Pyridoxamine 5-phosphate  (cytosol)
   Genes: g.1744.peg.2433 or g.1744.peg.2269

12. Pyridoxamine 5-Phosphate Oxidase
   H2O + O2 + Pyridoxamine 5-phosphate -> Hydrogen peroxide + Ammonium + Pyridoxal 5-phosphate  (cytosol)
   Genes: 480119.5.peg.3622

13. Pyridoxal Kinase, EC 2.7.1.35
   ATP + Pyridoxal -> ADP + H+ + Pyridoxal 5-phosphate  (cytosol)
   Genes: g.1744.peg.2433 or g.1744.peg.2269

14. Pyridoxine Kinase, EC 2.7.1.35
   ATP + Pyridoxine -> ADP + H+ + Pyridoxine 5-phosphate  (cytosol)
   Genes: g.1744.peg.2269 or g.1744.peg.2433

Subsystem: Vitamin B6 metabolism